Organism: Saccharomyces cerevisiae S288C
Source: YMDB

## Proteins
Probable 1-acyl-sn-glycerol-3-phosphate acyltransferase (SLC1, YDL052C, P33333); Glycerol-3-phosphate O-acyltransferase 1 (GPT1, YBL011W, P32784); Glycerol-3-phosphate O-acyltransferase 2 (GPT2, YKR067W, P36148); Lysophospholipid acyltransferase (ALE1, YOR175C, Q08548); CDP-diacylglycerol--glycerol-3-phosphate 3-phosphatidyltransferase (PGS1, YCL004W, P25578); Phosphatidate cytidylyltransferase (CDS1, YBR029C, P38221); Cardiolipin synthase (CRD1, YDL142C, Q07560); Lipase 5 (TGL5, YOR081C, Q12043); Lipase 4 (TGL4, YKR089C, P36165); Phosphatidylglycerophosphatase GEP4, mitochondrial (GEP4, YHR100C, P38812); Taz1p (N1NWI7); Cld1p (N1P9W4); Mitochondrial distribution and morphology protein 35 (MDM35, YKL053C-A, O60200); Mitochondrial distribution and morphology protein 10 (MDM10, YAL010C, P18409); Maintenance of mitochondrial morphology protein 1 (MMM1, YLL006W, P41800); Mitochondrial distribution and morphology protein 34 (MDM34, YGL219C, P53083); Phosphatidate cytidylyltransferase, mitochondrial (TAM41, YGR046W, P53230); Protein UPS1, mitochondrial (UPS1, YLR193C, Q05776); Lysophosphatidic acid:oleoyl-CoA acyltransferase 1 (LOA1, YPR139C, Q06508); Mitochondrial distribution and morphology protein 12 (MDM12, YOL009C, Q92328)

## Metabolites
Coenzyme A; Glycerol 3-phosphate; Pyrophosphate; LPA(16:0/0:0); Cytidine triphosphate; Palmityl-CoA; Dihydroxyacetone phosphate; Cytidine monophosphate; NADPH; NADP; hexadec-2-enoyl-CoA; palmitoyl-CoA; hydron; water; phosphate; PA(16:0/16:1(9Z)); CL(15:1(9Z)/15:1(11Z)/16:0/22:1(9Z)); 1-MLCL(0:0/16:0/16:0/16:0); 2-MLCL(16:0/16:0/16:0/0:0); CDP-DG(15:1(9Z)/15:1(11Z)); CDP-DG(16:0/22:1(9Z)); PA(15:1(9Z)/15:1(11Z)); PGP(15:1(9Z)/15:1(11Z)); PG(15:1(9Z)/15:1(11Z)); Glycerone phosphate

## Reactions of these enzymes among the pathway's metabolites
1. PA(15:1(9Z)/15:1(11Z)) + Hydrogen Ion + Cytidine triphosphate => Pyrophosphate + CDP-DG(15:1(9Z)/15:1(11Z)); enzyme: Phosphatidate cytidylyltransferase (CDS1), Phosphatidate cytidylyltransferase, mitochondrial (TAM41)
2. CDP-DG(15:1(9Z)/15:1(11Z)) + Glycerol 3-phosphate => PGP(15:1(9Z)/15:1(11Z)) + Hydrogen Ion + Cytidine monophosphate; enzyme: CDP-diacylglycerol--glycerol-3-phosphate 3-phosphatidyltransferase (PGS1)
3. PGP(15:1(9Z)/15:1(11Z)) + Water => Phosphate + PG(15:1(9Z)/15:1(11Z)); enzyme: Phosphatidylglycerophosphatase GEP4, mitochondrial (GEP4)
4. PG(15:1(9Z)/15:1(11Z)) + CDP-DG(16:0/22:1(9Z)) => Cytidine monophosphate + Hydrogen Ion + CL(15:1(9Z)/15:1(11Z)/16:0/22:1(9Z)); enzyme: Cardiolipin synthase (CRD1)
5. CL(15:1(9Z)/15:1(11Z)/16:0/22:1(9Z)) => 1-MLCL(0:0/16:0/16:0/16:0); enzyme: Cld1p (N1P9W4)
6. 2-MLCL(16:0/16:0/16:0/0:0) => CL(15:1(9Z)/15:1(11Z)/16:0/22:1(9Z)); enzyme: Taz1p (N1NWI7)

Pathway: Cardiolipin Biosynthesis CL(15:1(9Z)/15:1(11Z)/16:0/22:1(9Z)) (PW012132)